One subsystem of SRR9205720.asm1 (Gibbons-Lab/2021_microbiome_course_data), a genome-scale metabolic model of an organism or community that the file does not name: 29 reactions and 20 genes.
The model file names no subsystems; reactions are grouped by the subsystem or pathway that their identifiers have in BiGG, VMH, KEGG or MetaCyc, so a group may be only a fragment of its pathway.

1. Acetylornithine deacetylase, EC 3.5.1.14, 3.5.1.16
   N2-Acetyl-L-ornithine + H2O => Acetate + Ornithine  (cytosol)
   Genes: k141_62_175
   Rhea 15941, 15942; KEGG R00669; MetaNetX MNXR95377

2. Ornithine carbamoyltransferase, EC 2.1.3.3
   Carbamoyl phosphate + Ornithine <=> L-Citrulline + H+ + Phosphate  (cytosol)
   Genes: k141_62_361
   Rhea 19513, 19514; KEGG R01398; MetaNetX MNXR102137

3. Argininosuccinate synthase, EC 6.3.4.5
   L-Aspartate + ATP + L-Citrulline => AMP + N(omega)-(L-Arginino)succinate + H+ + Diphosphate  (cytosol)
   Genes: k141_62_379 or k141_62_413
   Rhea 10932, 10933; KEGG R01954; MetaNetX MNXR138060

4. Argininosuccinate lyase, EC 4.3.2.1
   N(omega)-(L-Arginino)succinate <=> L-Arginine + Fumarate  (cytosol)
   Genes: k141_62_379
   Rhea 24020, 24021; KEGG R01086; MetaNetX MNXR138059

5. Arginine decarboxylase, EC 4.1.1.19
   L-Arginine + H+ => Agmatine + CO2  (cytosol)
   Genes: k141_62_57
   Rhea 17641, 17642; KEGG R00566; MetaNetX MNXR95940

6. L Arginine pyruvate transaminase, EC 2.6.1.84
   L-Arginine + Pyruvate <=> 2-Oxoarginine + L-Alanine  (cytosol)
   Genes: k141_59_6
   Rhea 13833, 13834; KEGG R08197; MetaNetX MNXR96038

7. Ornithine transaminase, EC 2.6.1.13
   2-Oxoglutarate + Ornithine <=> L-Glutamate 5-semialdehyde + L-Glutamate  (cytosol)
   Genes: k141_62_411
   Rhea 25160, 25161; KEGG R00667; MetaNetX MNXR102220

8. L-glutamate 5-semialdehyde dehydratase (spontaneous)
   L-Glutamate 5-semialdehyde => 1-Pyrroline-5-carboxylate + H2O + H+  (cytosol)
   Genes: none (spontaneous)
   Rhea 28234, 28235; KEGG R03314; MetaNetX MNXR99897

9. Pyrroline-5-carboxylate reductase, EC 1.5.1.2
   1-Pyrroline-5-carboxylate + 2 H+ + NADPH => NADP+ + L-Proline  (cytosol)
   Genes: k141_107_49
   Rhea 14109, 14110; KEGG R01251; MetaNetX MNXR102302

10. Pyrroline-5-carboxylate reductase(nadh), EC 1.5.1.2, 1.5.99.8
   1-Pyrroline-5-carboxylate + 2 H+ + NADH => NAD+ + L-Proline  (cytosol)
   Genes: k141_107_49 or k141_62_410
   Rhea 14105, 14106; KEGG R01248; MetaNetX MNXR102303

11. N-acetylglutamate synthase, EC 2.3.1.1
   Acetyl-CoA + L-Glutamate => N-Acetyl-L-glutamate + CoA + H+  (cytosol)
   Genes: k141_41_151
   Rhea 24292, 24293; KEGG R00259; MetaNetX MNXR95259

12. Acetylglutamate kinase, EC 2.7.2.8
   N-Acetyl-L-glutamate + ATP => N-Acetyl-L-glutamyl 5-phosphate + ADP  (cytosol)
   Genes: k141_62_58
   Rhea 14629, 14630; KEGG R02649; MetaNetX MNXR95256

13. N-acetyl-g-glutamyl-phosphate reductase, EC 1.2.1.38
   N-Acetyl-L-glutamate 5-semialdehyde + NADP+ + Phosphate <=> N-Acetyl-L-glutamyl 5-phosphate + H+ + NADPH  (cytosol)
   Genes: k141_62_412
   Rhea 21588, 21589; KEGG R03443; MetaNetX MNXR95530

14. Acetylornithine transaminase, EC 2.6.1.11
   N2-Acetyl-L-ornithine + 2-Oxoglutarate <=> N-Acetyl-L-glutamate 5-semialdehyde + L-Glutamate  (cytosol)
   Genes: k141_62_411
   Rhea 18049, 18050; KEGG R02283; MetaNetX MNXR95388

15. N-acetylornithine deacetylase
   N-Acetyl-L-glutamate 5-semialdehyde + H2O => Acetate + L-Glutamate 5-semialdehyde  (cytosol)
   Genes: k141_62_175
   Rhea 30503, 30504; MetaNetX MNXR101860

16. Glutamate 5-kinase, EC 2.7.2.11
   ATP + L-Glutamate => ADP + L-Glutamate 5-phosphate  (cytosol)
   Genes: k141_62_362 or k141_62_365
   Rhea 14877, 14878; KEGG R00239; MetaNetX MNXR100277

17. Glutamate-5-semialdehyde dehydrogenase, EC 1.2.1.41
   L-Glutamate 5-phosphate + H+ + NADPH => L-Glutamate 5-semialdehyde + NADP+ + Phosphate  (cytosol)
   Genes: k141_62_362
   Rhea 19541, 19542; KEGG R03313; MetaNetX MNXR99896

18. Glutamate 5 semialdehyde dehydrogenase, EC 1.2.1.41
   L-Glutamate 5-phosphate + H+ + NADH => L-Glutamate 5-semialdehyde + NAD+ + Phosphate  (cytosol)
   Genes: k141_62_362
   MetaNetX MNXR99898

19. Aminopeptidase (pro-gly)
   H2O + L-Prolinylglycine => Glycine + L-Proline  (cytosol)
   Genes: k141_113_119 or k141_28_114
   Rhea 28799, 28800; MetaNetX MNXR95829

20. Arginine decarboxylase, EC 4.1.1.19
   L-Arginine + H+ => Agmatine + CO2  (periplasm)
   Genes: k141_62_57
   Rhea 17641, 17642; KEGG R00566; MetaNetX MNXR95940

21. Carbamoyl-phosphate synthase (glutamine-hydrolysing), EC 6.3.5.5
   2 ATP + L-Glutamine + H2O + Bicarbonate => 2 ADP + Carbamoyl phosphate + L-Glutamate + 2 H+ + Phosphate  (cytosol)
   Genes: k141_69_113 or k141_69_114 or (k141_28_287 and k141_69_113) or (k141_69_113 and k141_69_114)
   Rhea 18633, 18634; KEGG R00575; MetaNetX MNXR96485

22. L hydroxyproline reductase  NADP, EC 1.5.1.12, 1.5.1.2
   L 1 Pyrroline 3 hydroxy 5 carboxylate + 2 H+ + NADPH <=> Trans 4 Hydroxy L proline + NADP+  (cytosol)
   KEGG R03293; MetaNetX MNXR100699

23. 5-methylthioribose kinase, EC 2.7.1.100
   5-Methylthio-D-ribose + ATP => 5-Methylthio-5-deoxy-D-ribose 1-phosphate + ADP + H+  (cytosol)
   Rhea 22312, 22313; KEGG R04143; MetaNetX MNXR101760

24. 5-methylthioribose-1-phosphate isomerase, EC 5.3.1.23
   5-Methylthio-5-deoxy-D-ribose 1-phosphate <=> 5-Methylthio-5-deoxy-D-ribulose 1-phosphate  (cytosol)
   Rhea 19989, 19990; KEGG R04420; MetaNetX MNXR101759

25. 5-Methylthio-5-deoxy-D-ribulose 1-phosphate dehydratase, EC 4.2.1.109
   5-Methylthio-5-deoxy-D-ribulose 1-phosphate => 2,3-diketo-5-methylthio-1-phosphopentane + H2O  (cytosol)
   Rhea 15549, 15550; KEGG R07392; MetaNetX MNXR125830

26. L-1-pyrroline-3-hydroxy-5-carboxylate dehydrogenase, EC 1.2.1.88, 1.5.1.12
   L 1 Pyrroline 3 hydroxy 5 carboxylate + 2 H2O + NAD+ => L erythro 4 Hydroxyglutamate + H+ + NADH  (cytosol)
   Rhea 31155, 31156; KEGG R04444; MetaNetX MNXR102616

27. L erythro 4 Hydroxyglutamate2 oxoglutarate aminotransferase, EC 2.6.1.23
   2-Oxoglutarate + L erythro 4 Hydroxyglutamate => 4 Hydroxy 2 oxoglutarate + L-Glutamate  (cytosol)
   Genes: k141_41_154 or k141_59_6
   MetaNetX MNXR97908

28. PY5CCR
   L 1 Pyrroline 3 hydroxy 5 carboxylate + NADH + 2 H+ => Trans 4 Hydroxy L proline + NAD+  (cytosol)
   Genes: k141_107_49

29. PY5CCR2
   L 1 Pyrroline 3 hydroxy 5 carboxylate + NADPH + 2 H+ => Trans 4 Hydroxy L proline + NADP+  (cytosol)
   Genes: k141_107_49

Subsystem: Arginine and proline metabolism